# Cardiolipin Biosynthesis CL(i-14:0/a-13:0/a-13:0/a-15:0)[rac] (SMP0409270, PW421368)

Organism: Mus musculus
Category: Metabolite Pathway / Metabolic
Propagated by homology from PW364029

## Reactions among these elements
1. Dihydroxyacetone phosphate + NADH => Glycerol 3-phosphate + NAD; catalysed by Glycerol-3-phosphate dehydrogenase [NAD(+)], cytoplasmic (Gpd1)
2. Isotetradecanoyl-CoA + Glycerol 3-phosphate => Coenzyme A + LysoPA(i-14:0/0:0); catalysed by Glycerol-3-phosphate acyltransferase
3. LysoPA(i-14:0/0:0) + Anteisotridecanoyl-CoA => PA(i-14:0/a-13:0) + Coenzyme A; catalysed by 1-Acyl-sn-glycerol-3-phosphate acyltransferase epsilon
4. Cytidine triphosphate + PA(i-14:0/a-13:0) => Pyrophosphate + CDP-DG(i-14:0/a-13:0); catalysed by Phosphatidate cytidylyltransferase 2
5. CDP-DG(i-14:0/a-13:0) + Glycerol 3-phosphate => PGP(i-14:0/a-13:0) + Cytidine monophosphate; catalysed by CDP-diacylglycerol--glycerol-3-phosphate 3-phosphatidyltransferase, mitochondrial

## Proteins
Glycerol-3-phosphate dehydrogenase [NAD(+)], cytoplasmic (Gpd1, P13707); Glycerol-3-phosphate dehydrogenase [NAD(+)], cytoplasmic (Gpd1, Q5DTS5); 1-Acyl-sn-glycerol-3-phosphate acyltransferase epsilon (Agpat5, Q9D1E8); 1-acyl-sn-glycerol-3-phosphate acyltransferase epsilon (Agpat5, Q8CGN6); Phosphatidate cytidylyltransferase 2 (Cds2, Q99L43); Phosphatidate cytidylyltransferase 2 (Cds2, Q6NSU1); CDP-diacylglycerol--glycerol-3-phosphate 3-phosphatidyltransferase, mitochondrial (Pgs1, Q8BHF7); CDP-diacylglycerol--glycerol-3-phosphate 3-phosphatidyltransferase, mitochondrial (Pgs1, Q8R4R7); Phosphatidylglycerophosphatase and protein-tyrosine phosphatase 1 (Ptpmt1, Q66GT5); Phosphatidylglycerophosphatase and protein-tyrosine phosphatase 1 (Ptpmt1, Q9D622); Glycerol-3-phosphate acyltransferase; Cardiolipin synthase

## Genes in the diagram
Gpam, Crls1

## Metabolites
Anteisotridecanoyl-CoA; CDP-DG(a-13:0/a-15:0); CDP-DG(i-14:0/a-13:0); Coenzyme A; Cytidine monophosphate; Cytidine triphosphate; Dihydroxyacetone phosphate; Glycerol 3-phosphate; Hydrogen Ion; Isotetradecanoyl-CoA; LysoPA(i-14:0/0:0); NAD; NADH; PA(i-14:0/a-13:0); PG(16:0/16:0); PGP(i-14:0/a-13:0); Phosphate; Pyrophosphate; Water

## Description
Cardiolipin (CL) is an important component of the inner mitochondrial membrane where it constitutes about 20% of the total lipid composition. It is essential for the optimal function of numerous enzymes that are involved in mitochondrial energy metabolism (Wikipedia). Cardiolipin biosynthesis occurs mainly in the mitochondria, but there also exists an alternative synthesis route for CDP-diacylglycerol that takes place in the endoplasmic reticulum. This second route may supplement this pathway. All membrane-localized enzymes are coloured dark green in the image. First, dihydroxyacetone phosphate (or glycerone phosphate) from glycolysis is used by the cytosolic enzyme glycerol-3-phosphate dehydrogenase [NAD(+)] to synthesize sn-glycerol 3-phosphate. Second, the mitochondrial outer membrane enzyme glycerol-3-phosphate acyltransferase esterifies an acyl-group to the sn-1 position of sn-glycerol 3-phosphate to form 1-acyl-sn-glycerol 3-phosphate (lysophosphatidic acid or LPA). Third, the enzyme 1-acyl-sn-glycerol-3-phosphate acyltransferase converts LPA into phosphatidic acid (PA or 1,2-diacyl-sn-glycerol 3-phosphate) by esterifying an acyl-group to the sn-2 position of the glycerol backbone. PA is then transferred to the inner mitochondrial membrane to continue cardiolipin synthesis. Fourth, magnesium-dependent phosphatidate cytidylyltransferase catalyzes the conversion of PA into CDP-diacylglycerol. Fifth, CDP-diacylglycerol--glycerol-3-phosphate 3-phosphatidyltransferase synthesizes phosphatidylglycerophosphate (PGP). Sixth, phosphatidylglycerophosphatase and protein-tyrosine phosphatase dephosphorylates PGP to form phosphatidylglycerol (PG). Last, cardiolipin synthase catalyzes the synthesis of cardiolipin by transferring a phosphatidyl group from a second CDP-diacylglycerol to PG. It requires a divalent metal cation cofactor.

## References
PMID 3027100, PMID 3755721, PMID 3015943, PMID 1721057, PMID 16682971, PMID 16141072